Biotin metabolism in Anoxybacillus gonensis
Subsystem of KBase model GCF_001187595.1, a genome-scale metabolic model of Anoxybacillus gonensis. It holds 3 reactions and 3 genes.
The model file names no subsystems; reactions are grouped by the subsystem or pathway that their identifiers have in BiGG, VMH, KEGG or MetaCyc, so a group may be only a fragment of its pathway.

- L-Alanine + H+ + Pimeloyl-CoA => CoA + CO2 + 8-Amino-7-oxononanoate in the cytosol. 6-Carboxyhexanoyl-CoA:L-alanine C-carboxyhexanoyltransferase (decarboxylating) (EC 2.3.1.47), encoded by AFK25_RS08580.
- S-Adenosyl-L-methionine + 8-Amino-7-oxononanoate <=> 7-8-Diaminononanoate + S-Adenosyl-4-methylthio-2-oxobutanoate in the cytosol. S-Adenosyl-L-methionine:8-amino-7-oxononanoate aminotransferase (EC 2.6.1.62), encoded by AFK25_RS09030.
- ATP + CO2 + 7-8-Diaminononanoate => ADP + Phosphate + 3 H+ + Dethiobiotin in the cytosol. 7,8-Diaminononanoate:carbon-dioxide cyclo-ligase (EC 6.3.3.3), encoded by AFK25_RS09035.

Genes: AFK25_RS09030, AFK25_RS09035, AFK25_RS08580